# De Novo Triacylglycerol Biosynthesis TG(14:1(9Z)/22:0/20:5(5Z,8Z,11Z,14Z,17Z)) (SMP0020756, PW021631)

Organism: Homo sapiens
Category: Metabolite Pathway / Metabolic

## Reactions and transport
1. NADH + Dihydroxyacetone phosphate + Hydrogen Ion => NAD + Glycerol 3-phosphate; catalyst: Glycerol-3-phosphate dehydrogenase [NAD(+)], cytoplasmic (GPD1)
2. Myristoleoyl-CoA + Glycerol 3-phosphate => Coenzyme A + LPA(14:1(9Z)/0:0); catalyst: Glycerol-3-phosphate acyltransferase 1, mitochondrial (GPAM)
3. Docosanoyl-CoA + LPA(14:1(9Z)/0:0) => Coenzyme A + PA(14:1(9Z)/22:0); catalyst: 1-acyl-sn-glycerol-3-phosphate acyltransferase alpha (AGPAT1)
4. Water + PA(14:1(9Z)/22:0) => Phosphate + DG(14:1(9Z)/22:0/0:0); catalyst: Phosphatidate phosphatase LPIN1 (LPIN1)
5. Eicosapentaenoyl-CoA + DG(14:1(9Z)/22:0/0:0) => Coenzyme A + TG(14:1(9Z)/22:0/20:5(5Z,8Z,11Z,14Z,17Z)); catalyst: Diacylglycerol O-acyltransferase 1 (DGAT1)

## Linked pathways
Glycolysis via Dihydroxyacetone phosphate

## Proteins
Glycerol-3-phosphate acyltransferase 1, mitochondrial (GPAM, Q9HCL2); Glycerol-3-phosphate dehydrogenase [NAD(+)], cytoplasmic (GPD1, P21695); 1-acyl-sn-glycerol-3-phosphate acyltransferase alpha (AGPAT1, Q99943); Diacylglycerol O-acyltransferase 1 (DGAT1, O75907); Phosphatidate phosphatase LPIN1 (LPIN1, Q14693)

## Metabolites
Coenzyme A; DG(14:1(9Z)/22:0/0:0); Dihydroxyacetone phosphate; Docosanoyl-CoA; Eicosapentaenoyl-CoA; Glycerol 3-phosphate; Hydrogen Ion; LPA(14:1(9Z)/0:0); Myristoleoyl-CoA; NAD; NADH; PA(14:1(9Z)/22:0); Phosphate; TG(14:1(9Z)/22:0/20:5(5Z,8Z,11Z,14Z,17Z)); Water

## Summary
A triglyceride (TG, triacylglycerol, TAG, or triacylglyceride) is an ester derived from glycerol and three fatty acids. Triglycerides are the main constituents of body fat in humans and other animals, as well as vegetable fat. They are also present in the blood to enable the bidirectional transference of adipose fat and blood glucose from the liver, and are a major component of human skin oils. (Wikipedia) De novo biosynthesis of triglycerides is also known as the phosphatidic acid pathway, and it is mainly associated with the liver and adipose tissue. All membrane-localized enzymes are coloured dark green in the image. First, dihydroxyacetone phosphate (or glycerone phosphate) from glycolysis is used by the cytosolic enzyme glycerol-3-phosphate dehydrogenase [NAD(+)] to synthesize sn-glycerol 3-phosphate. Second, the mitochondrial outer membrane enzyme glycerol-3-phosphate acyltransferase esterifies an acyl-group to the sn-1 position of sn-glycerol 3-phosphate to form 1-acyl-sn-glycerol 3-phosphate (lysophosphatidic acid or LPA). The next three steps are localized to the endoplasmic reticulum membrane. The enzyme 1-acyl-sn-glycerol-3-phosphate acyltransferase converts LPA into phosphatidic acid (1,2-diacyl-sn-glycerol 3-phosphate) by esterifying an acyl-group to the sn-2 position of the glycerol backbone. Next, magnesium-dependent phosphatidate phosphatase catalyzes the conversion of phosphatidic acid into diacylglycerol. Last, the enzyme diacylglycerol O-acyltransferase synthesizes triacylglycerol from diacylglycerol and a fatty acyl-CoA.

## References
PMID 18238778, PMID 21873652, PMID 16214399, PMID 8944226, PMID 24549054, PMID 7772607, PMID 14702039, PMID 17974005